Cardiolipin Biosynthesis CL(14:1(9Z)/15:0/20:1(13Z)/23:1(9Z)) (PW010812)

Organism: Saccharomyces cerevisiae S288C
Source: YMDB

Reactions of these enzymes among the pathway's metabolites
1. PA(14:1(9Z)/15:0) + Hydrogen Ion + Cytidine triphosphate => Pyrophosphate + CDP-DG(14:1(9Z)/15:0); enzyme: Phosphatidate cytidylyltransferase (CDS1), Phosphatidate cytidylyltransferase, mitochondrial (TAM41)
2. CDP-DG(14:1(9Z)/15:0) + Glycerol 3-phosphate => PGP(16:0/16:0) + Hydrogen Ion + Cytidine monophosphate; enzyme: CDP-diacylglycerol--glycerol-3-phosphate 3-phosphatidyltransferase (PGS1)
3. PGP(16:0/16:0) + water => phosphate + PG(16:0/16:0); enzyme: Phosphatidylglycerophosphatase GEP4, mitochondrial (GEP4)
4. PG(16:0/16:0) + CDP-DG(20:1(13Z)/23:1(9Z)) => Cytidine monophosphate + Hydrogen Ion + CL(14:1(9Z)/15:0/20:1(13Z)/23:1(9Z)); enzyme: Cardiolipin synthase (CRD1)
5. CL(14:1(9Z)/15:0/20:1(13Z)/23:1(9Z)) => 1-MLCL(0:0/16:0/16:0/16:0); enzyme: Cld1p (N1P9W4)
6. 2-MLCL(16:0/16:0/16:0/0:0) => CL(14:1(9Z)/15:0/20:1(13Z)/23:1(9Z)); enzyme: Taz1p (N1NWI7)

Proteins
Probable 1-acyl-sn-glycerol-3-phosphate acyltransferase (SLC1, YDL052C, P33333); Glycerol-3-phosphate O-acyltransferase 1 (GPT1, YBL011W, P32784); Glycerol-3-phosphate O-acyltransferase 2 (GPT2, YKR067W, P36148); Lysophospholipid acyltransferase (ALE1, YOR175C, Q08548); CDP-diacylglycerol--glycerol-3-phosphate 3-phosphatidyltransferase (PGS1, YCL004W, P25578); Phosphatidate cytidylyltransferase (CDS1, YBR029C, P38221); Cardiolipin synthase (CRD1, YDL142C, Q07560); Lipase 5 (TGL5, YOR081C, Q12043); Lipase 4 (TGL4, YKR089C, P36165); Phosphatidylglycerophosphatase GEP4, mitochondrial (GEP4, YHR100C, P38812); Taz1p (N1NWI7); Cld1p (N1P9W4); Mitochondrial distribution and morphology protein 35 (MDM35, YKL053C-A, O60200); Mitochondrial distribution and morphology protein 10 (MDM10, YAL010C, P18409); Maintenance of mitochondrial morphology protein 1 (MMM1, YLL006W, P41800); Mitochondrial distribution and morphology protein 34 (MDM34, YGL219C, P53083); Phosphatidate cytidylyltransferase, mitochondrial (TAM41, YGR046W, P53230); Protein UPS1, mitochondrial (UPS1, YLR193C, Q05776); Lysophosphatidic acid:oleoyl-CoA acyltransferase 1 (LOA1, YPR139C, Q06508); Mitochondrial distribution and morphology protein 12 (MDM12, YOL009C, Q92328)

Metabolites
Coenzyme A; Glycerol 3-phosphate; Pyrophosphate; LPA(16:0/0:0); Cytidine triphosphate; Palmityl-CoA; Dihydroxyacetone phosphate; Cytidine monophosphate; NADPH; NADP; hexadec-2-enoyl-CoA; palmitoyl-CoA; hydron; water; phosphate; PA(16:0/16:1(9Z)); CL(14:1(9Z)/15:0/20:1(13Z)/23:1(9Z)); 1-MLCL(0:0/16:0/16:0/16:0); 2-MLCL(16:0/16:0/16:0/0:0); CDP-DG(14:1(9Z)/15:0); CDP-DG(20:1(13Z)/23:1(9Z)); PA(14:1(9Z)/15:0); PGP(16:0/16:0); PG(16:0/16:0); Glycerone phosphate